Thiamine metabolism in Stenotrophomonas maltophilia (strain R551-3)
Subsystem of Path2Models BMID000000141139, a genome-scale metabolic model of Stenotrophomonas maltophilia (strain R551-3). It holds 10 reactions and 10 genes.
The model assigns no subsystems; reactions are grouped by the KEGG pathway of their KEGG reaction, so a group may be only a fragment of its pathway. Arrows are two-way because the pipeline did not curate directions.

reaction | equation | compartment | EC | gene rule | PMID
MNXR48815_i: L-cysteine:[ThiI] sulfurtransferase | L-cysteine zwitterion + [Enzyme]-cysteine <-> L-alanine zwitterion + [Enzyme]-S-sulfanylcysteine | intracellular | 2.8.1.7 | Smal_0997 | -
MNXR55840_i: ATP:4-amino-2-methyl-5-phosphomethylpyrimidine phosphotransferase | 2-Methyl-4-amino-5-hydroxymethylpyrimidine diphosphate + ADP <-> ATP + 4-amino-2-methyl-5-phosphonatomethylpyrimidine(2-) | intracellular | 2.7.4.7 | Smal_1505 or MetaCyc_GH1H_1555_MONOMER | -
MNXR2985_i: ATP:4-amino-5-hydroxymethyl-2-methylpyrimidine 5-phosphotransferase | H(+) + ADP + 4-amino-2-methyl-5-phosphonatomethylpyrimidine(2-) <-> ATP + 4-amino-5-hydroxymethyl-2-methylpyrimidine | intracellular | 2.7.1.49 | Smal_1505 or MetaCyc_GH1H_1555_MONOMER | -
MNXR15334_i: R03472 | 4-amino-5-hydroxymethyl-2-methylpyrimidine <-> 5-amino-1-(5-phosphonato-D-ribosyl)imidazol-3-ium | intracellular | - | Smal_3325 | -
MNXR55960_i: 2-methyl-4-amino-5-hydroxymethylpyrimidine-diphosphate:4-methyl-5-(2-phosphoethyl)-thiazole 2-methyl-4-aminopyridine-5-methenyltransferase | H(+) + 2-Methyl-4-amino-5-hydroxymethylpyrimidine diphosphate + 4-methyl-5-(2-phosphonatooxyethyl)thiazole(2-) <-> diphosphate(3-) + thiamine(1+) monophosphate(2-) | intracellular | 2.5.1.3 | Smal_3287 or MetaCyc_GH1H_3362_MONOMER | -
MNXR55959_i: ATP:thiamin-phosphate phosphotransferase | ATP + thiamine(1+) monophosphate(2-) <-> ADP + Thiamine diphosphate | intracellular | 2.7.4.16 | Smal_0585 or MetaCyc_GH1H_597_MONOMER | -
MNXR55934_i: Thiamin diphosphate phosphohydrolase | H2O + Thiamine diphosphate <-> H(+) + thiamine(1+) monophosphate(2-) + phosphate | intracellular | 3.6.1.15 | Smal_0585 | -
MNXR1819_i: 1-Deoxy-D-xylulose-5-phosphate pyruvate-lyase (carboxylating) | H(+) + pyruvate + D-glyceraldehyde 3-phosphate <-> CO(2) + 1-deoxy-D-xylulose 5-phosphate(2-) | intracellular | 2.2.1.7 | Smal_2779 or MetaCyc_GH1H_2845_MONOMER | -
MNXR2946_i: ATP:4-methyl-5-(2-hydroxyethyl)-thiazole 2-phosphotransferase | H(+) + ADP + 4-methyl-5-(2-phosphonatooxyethyl)thiazole(2-) <-> ATP + 5-(2-hydroxyethyl)-4-methylthiazole | intracellular | 2.7.1.50 | MetaCyc_GH1H_3362_MONOMER | -
MNXR19154_i: 2-(2-carboxy-4-methylthiazol-5-yl)ethyl phosphate isomerase | 2-(2-carboxy-4-methylthiazol-5-yl)ethyl phosphate <-> (R,Z)- 2-(2-carboxy-4-methylthiazol-5(2H)-ylidene)ethyl phosphate | intracellular | 5.3.99.10 | - | -